A KEGG organism pathway
Organism: Rhodococcus sp. B7740 (Prokaryotes > Bacteria > Actinomycetota > Rhodococcus)
Genes are placed on KEGG's reference pathway by orthology. The organism may not use every step.

Reactions:
* L-Selenocysteine => L-Alanine + Hydrogen selenide. L-Selenocysteine + Reduced acceptor <=> Hydrogen selenide + L-Alanine + Acceptor (R03599, EC 4.4.1.16). Catalysed by cysteine desulfurase / selenocysteine lyase: NY08_1082.
* Selenate => Adenylyl selenate. ATP + Selenate <=> Diphosphate + Adenylyl selenate (R04929, EC 2.7.7.4). Catalysed by sulfate adenylyltransferase subunit 1: NY08_460; sulfate adenylyltransferase subunit 2: NY08_461.
* L-Selenocysteine => L-Selenocystathionine. O-Phosphorylhomoserine + L-Selenocysteine <=> L-Selenocystathionine + Orthophosphate (R04944, EC 2.5.1.48). Catalysed by cystathionine gamma-synthase: NY08_1976.
* Selenohomocysteine => L-Selenomethionine. Selenohomocysteine + 5-Methyltetrahydropteroyltri-L-glutamate <=> L-Selenomethionine + Tetrahydropteroyltri-L-glutamate (R09365, EC 2.1.1.13, 2.1.1.14). Catalysed by 5-methyltetrahydrofolate--homocysteine methyltransferase: NY08_1021; 5-methyltetrahydropteroyltriglutamate--homocysteine methyltransferase: NY08_2584.
* L-Selenomethionine => Selenomethionyl-tRNA(Met). ATP + L-Selenomethionine + tRNA(Met) <=> AMP + Diphosphate + Selenomethionyl-tRNA(Met) (R04773, EC 6.1.1.10). Catalysed by methionyl-tRNA synthetase: NY08_2352.
* L-Selenocysteine => L-Selenocystathionine. O-Succinyl-L-homoserine + L-Selenocysteine <=> L-Selenocystathionine + Succinate (R04946, EC 2.5.1.48). Catalysed by cystathionine gamma-synthase: NY08_1976.
* Selenate => Selenite. Selenite + H2O + Ferricytochrome c <=> Selenate + Ferrocytochrome c (R07229, EC 1.97.1.9). Catalysed by putative selenate reductase molybdopterin-binding subunit: NY08_1731.
* Selenite => Hydrogen selenide. Hydrogen selenide + 3 NADP+ + 3 H2O <=> Selenite + 3 NADPH + 5 H+ (R03596, EC 1.8.1.9). Catalysed by thioredoxin reductase (NADPH): NY08_4592, NY08_3657, NY08_2832.
* Methylselenic acid => Methaneselenol. 2 NADPH + 2 H+ + Methylselenic acid <=> 2 NADP+ + 2 H2O + Methaneselenol (R09372, EC 1.8.1.9). Catalysed by thioredoxin reductase (NADPH): NY08_4592, NY08_3657, NY08_2832.

The pathway described above: Selenocompound metabolism - Rhodococcus sp. B7740
KEGG pathway rhb00450
Class: Metabolism > Metabolism of other amino acids
